One subsystem of SRR9275548.asm1 (Gibbons-Lab/2021_microbiome_course_data), a genome-scale metabolic model of an organism or community that the file does not name: 26 reactions and 45 genes.
The model file names no subsystems; reactions are grouped by the subsystem or pathway that their identifiers have in BiGG, VMH, KEGG or MetaCyc, so a group may be only a fragment of its pathway.

reaction | equation | compartment | EC | gene rule | PMID
ATP synthase (four protons for one ATP) (periplasm) | ADP [cytosol] + 4 H+ [periplasm] + Phosphate [cytosol] <-> ATP [cytosol] + H2O [cytosol] + 3 H+ [cytosol] | several | 3.6.3.14 | (k141_1376_2 and k141_1376_3 and k141_289_45) or (k141_1376_2 and k141_289_38 and k141_289_45) or (k141_289_38 and k141_289_45 and k141_289_46) or (k141_1376_2 and k141_289_38 and k141_289_41 and k141_289_45) | -
Calcium transport via ABC system | ATP [cytosol] + Calcium [extracellular space] + H2O [cytosol] -> ADP [cytosol] + Calcium [cytosol] + H+ [cytosol] + Phosphate [cytosol] | several | 3.6.3.8 | k141_789_120 | -
Cytochrome oxidase bd (ubiquinol-8: 2 protons) | 2 H+ [cytosol] + 0.5 O2 [cytosol] + Ubiquinol-8 [cytosol] -> H2O [cytosol] + 2 H+ [extracellular space] + Ubiquinone-8 [cytosol] | several | - | k141_529_68 or k141_933_36 | -
Cytochrome oxidase bd (ubiquinol-8: 2 protons) (periplasm) | 2 H+ [cytosol] + 0.5 O2 [cytosol] + Ubiquinol-8 [cytosol] -> H2O [cytosol] + 2 H+ [periplasm] + Ubiquinone-8 [cytosol] | several | - | k141_529_68 | -
Hydrogenase (ubiquinone-8: 2 protons) (periplasm) | Hydrogen [cytosol] + 2 H+ [cytosol] + Ubiquinone-8 [cytosol] -> 2 H+ [periplasm] + Ubiquinol-8 [cytosol] | several | - | k141_449_84 | -
L-Lactate dehydrogenase (ubiquinone) | L-Lactate + Ubiquinone-8 -> Pyruvate + Ubiquinol-8 | cytosol | 1.1.2.3 | k141_529_80 | -
NADH dehydrogenase (ubiquinone-8 & 3 protons) (periplasm) | 4 H+ [cytosol] + NADH [cytosol] + Ubiquinone-8 [cytosol] -> 3 H+ [periplasm] + NAD+ [cytosol] + Ubiquinol-8 [cytosol] | several | 1.6.5.3 | (k141_1199_1 and k141_449_76 and k141_449_78 and k141_449_79 and k141_449_80 and k141_449_82 and k141_449_83 and k141_449_84 and k141_449_85) or (k141_1199_1 and k141_449_76 and k141_449_78 and k141_449_79 and k141_449_81 and k141_449_82 and k141_449_83 and k141_449_84 and k141_449_85) or (k141_1199_1 and k141_449_76 and k141_449_78 and k141_449_79 and k141_449_80 and k141_449_81 and k141_449_82 and k141_449_83 and k141_449_84 and k141_449_85) | -
NADH dehydrogenase (demethylmenaquinone-8 & 3 protons) (periplasm) | 2-Demethylmenaquinone 8 [cytosol] + 4 H+ [cytosol] + NADH [cytosol] -> 2-Demethylmenaquinol 8 [cytosol] + 3 H+ [periplasm] + NAD+ [cytosol] | several | 1.6.5.3 | (k141_1199_1 and k141_449_76 and k141_449_78 and k141_449_79 and k141_449_80 and k141_449_82 and k141_449_83 and k141_449_84 and k141_449_85) or (k141_1199_1 and k141_449_76 and k141_449_78 and k141_449_79 and k141_449_80 and k141_449_81 and k141_449_82 and k141_449_83 and k141_449_84 and k141_449_85) | -
NADH dehydrogenase (ubiquinone-8 ) | H+ + NADH + Ubiquinone-8 -> NAD+ + Ubiquinol-8 | cytosol | - | k141_1241_1 or k141_1505_23 or k141_325_3 or k141_449_76 or (k141_1199_1 and k141_449_76 and k141_449_78 and k141_449_79 and k141_449_80 and k141_449_81 and k141_449_82 and k141_449_83 and k141_449_84) or (k141_1199_1 and k141_1637_3 and k141_449_76 and k141_449_78 and k141_449_79 and k141_449_80 and k141_449_81 and k141_449_82 and k141_449_83 and k141_449_84) | -
NADH dehydrogenase (demethylmenaquinone-8 & 0 protons) | 2-Demethylmenaquinone 8 + H+ + NADH -> 2-Demethylmenaquinol 8 + NAD+ | cytosol | - | k141_325_3 or (k141_1199_1 and k141_1199_2 and k141_449_77 and k141_449_78 and k141_449_82 and k141_449_83 and k141_449_84 and k141_449_85) or (k141_1199_1 and k141_449_76 and k141_449_78 and k141_449_79 and k141_449_80 and k141_449_81 and k141_449_82 and k141_449_83 and k141_449_84) or (k141_1199_1 and k141_1637_3 and k141_449_76 and k141_449_78 and k141_449_79 and k141_449_80 and k141_449_81 and k141_449_82 and k141_449_83 and k141_449_84) | -
NADPH Quinone Reductase (Ubiquinone-8) | H+ + NADPH + Ubiquinone-8 -> NADP+ + Ubiquinol-8 | cytosol | - | k141_1505_23 | -
NAD transhydrogenase | NAD+ + NADPH -> NADH + NADP+ | cytosol | 1.6.1.1, 1.6.1.2, 1.6.1.3 | k141_1292_2 or k141_1637_3 or k141_849_36 | -
Polyphosphate kinase | ATP + Phosphate -> ADP + Diphosphate | cytosol | - | k141_1656_2 or k141_289_35 | -
Polyphosphate kinase | ATP + Diphosphate -> ADP + Inorganic triphosphate | cytosol | - | k141_1656_2 or k141_289_35 | -
Quinol monooxygenase (Ubiquinol-8) | 2 O2 + Ubiquinol-8 -> 2 H+ + 2 Superoxide anion + Ubiquinone-8 | cytosol | - | - | -
Succinate dehyrdogenase | FADH2 + Ubiquinone-8 -> FAD + Ubiquinol-8 | cytosol | - | k141_994_60 | -
Succinate dehydrogenase (irreversible) | Ubiquinone-8 + Succinate -> Fumarate + Ubiquinol-8 | cytosol | - | k141_789_58 | -
NAD(P) transhydrogenase (periplasm) | 2 H+ [periplasm] + NADH [cytosol] + NADP+ [cytosol] -> 2 H+ [cytosol] + NAD+ [cytosol] + NADPH [cytosol] | several | 1.6.1.1 | k141_1292_2 or k141_849_36 | -
Thioredoxin reductase (NADPH) | H+ + NADPH + Oxidized thioredoxin -> NADP+ + Reduced thioredoxin | cytosol | 1.6.4.5, 1.8.1.9 | k141_1131_27 or k141_1292_2 or k141_1387_3 or k141_194_8 or k141_449_204 or k141_459_3 or (k141_1131_27 and k141_194_8) or (k141_1292_2 and k141_449_204) or (k141_194_8 and k141_449_204) or (k141_194_8 and k141_462_7) or (k141_449_204 and k141_459_3) | -
Cytochrome oxidase bd (menaquinol-8: 2 protons) (periplasm) | 2 H+ [cytosol] + Menaquinol 8 [cytosol] + 0.5 O2 [cytosol] -> H2O [cytosol] + 2 H+ [periplasm] + Menaquinone 8 [cytosol] | several | - | k141_529_68 or (k141_31_5 and k141_31_6 and k141_529_68) | -
L-Lactate dehydrogenase (menaquinone) | L-Lactate + Menaquinone 8 -> Menaquinol 8 + Pyruvate | cytosol | 1.1.2.3 | k141_529_80 | -
Nitrate reductase (Menaquinol-8) | 2 H+ [cytosol] + Menaquinol 8 [cytosol] + Nitrate [cytosol] -> H2O [cytosol] + 2 H+ [extracellular space] + Menaquinone 8 [cytosol] + Nitrite [cytosol] | several | - | k141_1637_1 | -
NADH dehydrogenase (menaquinone-8 & 0 protons) | H+ + Menaquinone 8 + NADH -> Menaquinol 8 + NAD+ | cytosol | - | k141_325_3 or (k141_1199_1 and k141_1199_2 and k141_449_77 and k141_449_78 and k141_449_82 and k141_449_83 and k141_449_84 and k141_449_85) or (k141_1199_1 and k141_449_76 and k141_449_78 and k141_449_79 and k141_449_80 and k141_449_81 and k141_449_82 and k141_449_83 and k141_449_84) or (k141_1199_1 and k141_1637_3 and k141_449_76 and k141_449_78 and k141_449_79 and k141_449_80 and k141_449_81 and k141_449_82 and k141_449_83 and k141_449_84) | -
NADH dehydrogenase (menaquinone-8 & 3 protons) (periplasm) | 4 H+ [cytosol] + Menaquinone 8 [cytosol] + NADH [cytosol] -> 3 H+ [periplasm] + Menaquinol 8 [cytosol] + NAD+ [cytosol] | several | 1.6.5.3 | (k141_1199_1 and k141_449_76 and k141_449_78 and k141_449_79 and k141_449_80 and k141_449_82 and k141_449_83 and k141_449_84 and k141_449_85) or (k141_1199_1 and k141_449_76 and k141_449_78 and k141_449_79 and k141_449_80 and k141_449_81 and k141_449_82 and k141_449_83 and k141_449_84 and k141_449_85) | -
NADPH Quinone Reductase (Menaquinone-8) | H+ + Menaquinone 8 + NADPH -> Menaquinol 8 + NADP+ | cytosol | - | k141_116_34 and k141_1199_2 | -
Nitrite Reductase (NADH) | 5 H+ + 3 NADH + Nitrite -> 2 H2O + 3 NAD+ + Ammonium | cytosol | 1.7.1.15, 1.7.1.4 | k141_1070_1 or k141_1131_157 or k141_920_2 | -

Subsystem: Oxidative Phosphorylation